AGORA2 Streptococcus agalactiae FSL F2 343: Cell wall biosynthesis
Organism: Streptococcus agalactiae FSL F2 343
61 reactions and 35 genes.

- CMP + 2 H+ + Plasmenylethanolamine <=> 1-Alkenyl-2-acylglycerol + CDP-ethanolamine(1-) in the cytosol. R07384, encoded by SAG0042_RS120360 or mraY [WP_000480020.1].
- N-Acetyl-beta-D-mannosaminyl-1,4-N-acetyl-D- glucosaminyldiphosphoundecaprenol + 45 CDPglycerol <=> 45 CMP + 45 H+ + Prenol-45n teichoic acid in the cytosol. CDP-glycerol polyglycerophosphate glycerophosphotransferase, no gene assigned.
- 45 D-alanine + 45 ATP + Prenol-45n teichoic acid => 45 AMP + 45 H2O + 45 Diphosphate + Prenol-45n teichoic acid-alanine substituted in the cytosol. D-alanine-polyphosphoribitol ligase, encoded by SAG0042_RS118120 and (dltC [WP_000351975.1] or SAG0042_RS118115) and SAG0042_RS118125 and SAG0042_RS118110.
- Peptidoglycan polymer (n-1 subunits) + Prenol-45n teichoic acid-alanine substituted <=> glycerol teichoic acid (n=45), linked, D-ala substituted + Undecaprenyl phosphate in the cytosol. Teichoic acid D-alanine substituted export, no gene assigned.
- UDP-N-acetyl-alpha-D-glucosamine(2-) + Undecaprenyl phosphate => UMP + Undecaprenyl diphospho N-acetyl-glucosamine in the cytosol. UDP-N-acetylglucosamine:undecaprenylphosphate N-acetylglucosamine -1-phosphate transferase (EC 2.7.8.33), encoded by SAG0042_RS115110.
- H2O + 30 UDP-N-acetyl-D-galactosamine(2-) + 30 UDPglucose <=> minor teichoic acid (acetylgalactosamine glucose phosphate, n=30) + 30 UDP + 30 UMP in the cytosol. Minor teichoic acid synthesis (n=30), no gene assigned.
- UDP-N-acetylmuramoyl-L-alanyl-gamma-D-glutamyl-L-lysyl-D-alanyl-D-alanine + Undecaprenyl phosphate => Undecaprenyl-diphospho-N-acetylmuramoyl-L-alanyl-gamma-D-glutamyl-L-lysyl-D-alanyl-D-alanine + UMP in the cytosol. phospho-N-acetylmuramoyl-pentapeptide-transferase (gamma-glutamate) (EC 2.7.8.13), encoded by mraY [WP_000480020.1] or SAG0042_RS120360.
- Undecaprenyl-diphospho-N-acetylmuramoyl-L-alanyl-gamma-D-glutamyl-L-lysyl-D-alanyl-D-alanine + UDP-N-acetyl-alpha-D-glucosamine(2-) => H+ + Undecaprenyl-diphospho-N-acetylmuramoyl-(N-acetylglucosamine)-L-alanyl-gamma-D-glutamyl-L-lysyl-D-alanyl-D-alanine + UDP in the cytosol. UDP-N-acetylglucosamine-N-acetylmuramyl-(pentapeptide)pyrophosphoryl-undecaprenol N-acetylglucosamine transferase (EC 2.4.1.227), encoded by SAG0042_RS117535 or QOR44_RS02635 [WP_000516700.1].
- ATP + Ammonium + Undecaprenyl-diphospho-N-acetylmuramoyl-(N-acetylglucosamine)-L-alanyl-gamma-D-glutamyl-L-lysyl-D-alanyl-D-alanine => ADP + H+ + phosphate + Undecaprenyl-diphospho-N-acetylmuramoyl-(N-acetylglucosamine)-L-alanyl-D-isoglutaminyl-L-lysyl-D-alanyl-D-alanine in the cytosol. glutamine synthetase (uaaGgla) (EC 6.3.1.2), encoded by SAG0042_RS117990.
- Undecaprenyl phosphate + UDP-N-acetylmuramoyl-L-alanyl-D-glutamyl-meso-2,6-diaminopimeloyl-D-alanyl-D-alanine => Undecaprenyl-diphospho-N-acetylmuramoyl-L-alanyl-D-glutamyl-meso-2,6-diaminopimeloyl-D-alanyl-D-alanine + UMP in the cytosol. phospho-N-acetylmuramoyl-pentapeptide-transferase (meso-2,6-diaminopimelate) (EC 2.7.8.13), encoded by mraY [WP_000480020.1] or SAG0042_RS120360.
- UDP-N-acetyl-alpha-D-glucosamine(2-) + Undecaprenyl-diphospho-N-acetylmuramoyl-L-alanyl-D-glutamyl-meso-2,6-diaminopimeloyl-D-alanyl-D-alanine => H+ + Undecaprenyl-diphospho-N-acetylmuramoyl-(N-acetylglucosamine)-L-ala-D-glu-meso-2,6-diaminopimeloyl-D-ala-D-ala + UDP in the cytosol. UDP-N-acetylglucosamine-N-acetylmuramyl-(pentapeptide)pyrophosphoryl-undecaprenol N-acetylglucosamine transferase (EC 2.4.1.227), encoded by SAG0042_RS117535 or QOR44_RS02635 [WP_000516700.1].
- ATP + Ammonium + Undecaprenyl-diphospho-N-acetylmuramoyl-(N-acetylglucosamine)-L-ala-D-glu-meso-2,6-diaminopimeloyl-D-ala-D-ala => ADP + H+ + phosphate + Undecaprenyl-diphospho-N-acetylmuramoyl-(N-acetylglucosamine)-L-alanyl-D-glutaminyl-meso-2,6-diaminopimeloyl-D-alanyl-D-alanine in the cytosol. glutamine synthetase (uaagmda) (EC 6.3.1.2), encoded by SAG0042_RS117990.
- Peptidoglycan polymer (n-1 subunits) + H+ + Undecaprenyl-diphospho-N-acetylmuramoyl-(N-acetylglucosamine)-L-ala-D-glu-meso-2,6-diaminopimeloyl-D-ala-D-ala => Peptidoglycan polymer (n subunits) + CO2 + Undecaprenyl diphosphate in the cytosol. Peptidoglycan subunit synthesis, encoded by SAG0042_RS119135 or SAG0042_RS120985 or SAG0042_RS120410.
- H2O + Undecaprenyl diphosphate => H+ + phosphate + Undecaprenyl phosphate in the cytosol. undecaprenyl-diphosphatase (EC 3.6.1.27), encoded by WP_000905327.1 or SAG0042_RS115100.
- Peptidoglycan polymer (n-1 subunits) + Prenol-45n teichoic acid-glucose substituted <=> glycerol teichoic acid (n=45), linked, glucose substituted + Undecaprenyl phosphate in the cytosol. Teichoic acid glucose substituted export, no gene assigned.
- Peptidoglycan polymer (n-1 subunits) + Prenol-45n teichoic acid <=> glycerol teichoic acid (n=45), linked, unsubstituted + Undecaprenyl phosphate in the cytosol. Teichoic acid unsubstituted export, no gene assigned.
- Prenol-45n teichoic acid + 45 UDPglucose <=> 45 H+ + Prenol-45n teichoic acid-glucose substituted + 45 UDP in the cytosol. Polyglycerol-phosphate alpha-glucosyltransferase, no gene assigned.
- Ethanolamine => Acetaldehyde + Ammonium in the cytosol. Ethanolamine ammonia-lyase (EC 4.3.1.7), encoded by SAG0042_RS116475 or WP_000893937.1.
- Acetyl-CoA + D-Glucosamine 1-phosphate => N-Acetyl-D-glucosamine 1-phosphate + CoA + H+ in the cytosol. glucosamine-1-phosphate N-acetyltransferase (EC 2.3.1.157), encoded by 1154800.3.1474_5_4.peg.
- ATP + Ammonium + Undecaprenyl-diphospho-N-acetylmuramoyl-(N-acetylglucosamine)-L-alanyl-D-glutamyl-L-lysyl-D-alanyl-D-alanine => ADP + H+ + phosphate + Undecaprenyl-diphospho-N-acetylmuramoyl-(N-acetylglucosamine)-L-alanyl-D-glutaminyl-L-lysyl-D-alanyl-D-alanine in the cytosol. glutamine synthetase (uaaAgld) (EC 6.3.1.2), encoded by SAG0042_RS117990.
- Glycerol 3-phosphate + fa6coa,Iso-C16:0 CoA Isohexadecanoyl-CoA <=> 1-hexadecanoyl-sn-glycerol 3-phosphate + CoA in the cytosol. Hexadecanoyl(palmitoyl)-glycerol-3-phosphate O-acyltransferase, encoded by WP_001021319.1 or (SAG0042_RS116345 and SAG0042_RS115900).
- 1,2-Diisoheptadecanoyl-sn-glycerol + UDPglucose <=> H+ + Monoglucosyl-1,2 diisoheptadecanoylglycerol + UDP in the cytosol. isoheptadecanoyl-UDP-glucosyltransferase (monoglucosyl), no gene assigned.
- Monoglucosyl-1,2 diisoheptadecanoylglycerol + UDPglucose <=> Diglucosyl-1,2 diisoheptadecanoylglycerol + H+ + UDP in the cytosol. isoheptadecanoyl-UDP-glucosyltransferase (diglucosyl), no gene assigned.
- 24 CDPglycerol + Diglucosyl-1,2 diisoheptadecanoylglycerol <=> 24 CMP + 24 H+ + Isoheptadecanoyllipoteichoic acid (n=24), linked, unsubstituted in the cytosol. isoheptadecanoyl-lipoteichoic acid synthesis (n=24), linked, unsubstituted (EC 2.7.8.12), no gene assigned.
- Isoheptadecanoyllipoteichoic acid (n=24), linked, unsubstituted + 24 UDPglucose <=> 24 H+ + Isoheptadecanoyllipoteichoic acid (n=24), linked, glucose substituted + 24 UDP in the cytosol. Isoheptadecanoyl-lipoteichoic acid synthesis n=24 linked glucose substituted, no gene assigned.
- 24 D-alanine + 24 ATP + Isoheptadecanoyllipoteichoic acid (n=24), linked, unsubstituted => 24 AMP + 24 H2O + Isoheptadecanoyllipoteichoic acid (n=24), linked, D-alanine substituted + 24 Diphosphate in the cytosol. Isoheptadecanoyl-lipoteichoic acid synthesis n=24 unlinked D-alanine substituted, encoded by SAG0042_RS118110.
- Isoheptadecanoyllipoteichoic acid (n=24), linked, unsubstituted + 24 UDP-N-acetyl-alpha-D-glucosamine(2-) <=> 24 H+ + Isoheptadecanoyllipoteichoic acid (n=24), linked, N-acetyl-D-glucosamine + 24 UDP in the cytosol. isoheptadecanoyl-lipoteichoic acid synthesis (n=24), linked, N-acetylglucosamine substituted (EC 2.7.8.-), encoded by SAG0042_RS115110.
- D-Glucosamine 1-phosphate <=> D-Glucosamine 6-phosphate in the cytosol. phosphoglucosamine mutase (EC 5.4.2.10), encoded by 1154800.3.1892_3.peg.
- Glycerol 3-phosphate + Stearoyl-CoA (n-C18:0CoA) => 1-octadecanoyl-sn-glycerol 3-phosphate + CoA in the cytosol. Stearoyl-glycerol-3-phosphate O-acyltransferase, encoded by WP_001021319.1 or (SAG0042_RS115900 and SAG0042_RS116345).
- 1,2-Diacyl-sn-glycerol (dioctadecanoyl, n-C18:0) + UDPglucose => H+ + Monoglucosyl-1,2 distearoylglycerol + UDP in the cytosol. Stearoyl-UDP-glucosyltransferase monoglucosyl, no gene assigned.
- Monoglucosyl-1,2 distearoylglycerol + UDPglucose => Diglucosyl-1,2 distearoylglycerol + H+ + UDP in the cytosol. Stearoyl-UDP-glucosyltransferase diglucosyl, no gene assigned.
- 24 CDPglycerol + Diglucosyl-1,2 distearoylglycerol <=> 24 CMP + 24 H+ + Stearoyllipoteichoic acid (n=24), linked, unsubstituted in the cytosol. stearoyl-lipoteichoic acid synthesis (n=24), linked, unsubstituted (EC 2.7.8.12), no gene assigned.
- Stearoyllipoteichoic acid (n=24), linked, unsubstituted + 24 UDPglucose <=> 24 H+ + Stearoyllipoteichoic acid (n=24), linked, glucose substituted + 24 UDP in the cytosol. Stearoyl-lipoteichoic acsd synthesis n=24 linked glucose substituted, no gene assigned.
- 24 D-alanine + 24 ATP + Stearoyllipoteichoic acid (n=24), linked, unsubstituted => 24 AMP + 24 H2O + 24 Diphosphate + Stearoyllipoteichoic acid (n=24), linked, D-alanine substituted in the cytosol. Stearoyl-lipoteichoic acid synthesis n=24 unlinked D-alanine substituted, encoded by SAG0042_RS118110.
- Stearoyllipoteichoic acid (n=24), linked, unsubstituted + 24 UDP-N-acetyl-alpha-D-glucosamine(2-) <=> 24 H+ + Stearoyllipoteichoic acid (n=24), linked, N-acetyl-D-glucosamine + 24 UDP in the cytosol. stearoyl-lipoteichoic acid synthesis (n=24), linked, N-acetylglucosamine substituted (EC 2.7.8.-), encoded by SAG0042_RS115110.
- Glycerol 3-phosphate + Tetradecanoyl-CoA (n-C14:0CoA) <=> 1-tetradecanoyl-sn-glycerol 3-phosphate + CoA in the cytosol. Tetradecanoyl-CoA(myristoyl)-glycerol-3-phosphate O-acyltransferase, encoded by WP_001021319.1 or (SAG0042_RS116345 and SAG0042_RS115900).
- dTDP-4-dehydro-6-deoxy-alpha-D-glucose(2-) => dTDP-4-dehydro-6-deoxy-L-mannose(2-) in the cytosol. DTDP-4-Dehydrorhamnose 3, 5-Epimerase (EC 5.1.3.13), encoded by WP_000139163.1 or SAG0042_RS120695.
- 24 CDPglycerol + Diglucosyl-1,2 dianteisoheptadecanoylglycerol <=> Anteisoheptadecanoyllipoteichoic acid (n=24), linked, unsubstituted + 24 CMP + 24 H+ in the cytosol. anteisoheptadecanoyl-lipoteichoic acid synthesis (n=24), linked, unsubstituted (EC 2.7.8.12), no gene assigned.
- Anteisoheptadecanoyllipoteichoic acid (n=24), linked, unsubstituted + 24 UDPglucose <=> Anteisoheptadecanoyllipoteichoic acid (n=24), linked, glucose substituted + 24 H+ + 24 UDP in the cytosol. Anteisoheptadecanoyl-lipoteichoic acid synthesis n=24 linked glucose substituted, no gene assigned.
- Anteisoheptadecanoyllipoteichoic acid (n=24), linked, unsubstituted + 24 D-alanine + 24 ATP => Anteisoheptadecanoyllipoteichoic acid (n=24), linked, D-alanine substituted + 24 AMP + 24 H2O + 24 Diphosphate in the cytosol. Anteisoheptadecanoyl-lipoteichoic acid synthesis n=24 unlinked D-alanine substituted, encoded by SAG0042_RS118110.
- Anteisoheptadecanoyllipoteichoic acid (n=24), linked, unsubstituted + 24 UDP-N-acetyl-alpha-D-glucosamine(2-) <=> Anteisoheptadecanoyllipoteichoic acid (n=24), linked, N-acetyl-D-glucosamine + 24 H+ + 24 UDP in the cytosol. anteisoheptadecanoyl-lipoteichoic acid synthesis (n=24), linked, N-acetylglucosamine substituted (EC 2.7.8.-), encoded by SAG0042_RS115110.
- 24 D-alanine + 24 ATP + Myristoyllipoteichoic acid (n=24), linked, unsubstituted => 24 AMP + 24 H2O + Myristoyllipoteichoic acid (n=24), linked, D-alanine substituted + 24 Diphosphate in the cytosol. Myristoyl-lipoteichoic acid synthesis n=24 unlinked D-alanine substituted, encoded by SAG0042_RS118110.
- 24 D-alanine + 24 ATP + Palmitoyllipoteichoic acid (n=24), linked, unsubstituted => 24 AMP + 24 H2O + Palmitoyllipoteichoic acid (n=24), linked, D-alanine substituted + 24 Diphosphate in the cytosol. Palmitoyl-lipoteichoic acid synthesis n=24 unlinked D-alanine substituted, encoded by SAG0042_RS118110.
- Anteisopentadecanoyllipoteichoic acid (n=24), linked, unsubstituted + 24 D-alanine + 24 ATP => Anteisopentadecanoyllipoteichoic acid (n=24), linked, D-alanine substituted + 24 AMP + 24 H2O + 24 Diphosphate in the cytosol. Anteisopentadecanoyl-lipoteichoic acid synthesis n=24 unlinked D-alanine substituted, encoded by SAG0042_RS118110.
- 24 D-alanine + 24 ATP + Isotetradecanoyllipoteichoic acid (n=24), linked, unsubstituted => 24 AMP + 24 H2O + Isotetradecanoyllipoteichoic acid (n=24), linked, D-alanine substituted + 24 Diphosphate in the cytosol. Isotetradecanoyl-lipoteichoic acid synthesis n=24 unlinked D-alanine substituted, encoded by SAG0042_RS118110.
- 24 D-alanine + 24 ATP + Isopentadecanoyllipoteichoic acid (n=24), linked, unsubstituted => 24 AMP + 24 H2O + Isopentadecanoyllipoteichoic acid (n=24), linked, D-alanine substituted + 24 Diphosphate in the cytosol. Isopentadecanoyl-lipoteichoic acid synthesis n=24 unlinked D-alanine substituted, encoded by SAG0042_RS118110.
- 24 D-alanine + 24 ATP + Isohexadecanoyllipoteichoic acid (n=24), linked, unsubstituted => 24 AMP + 24 H2O + Isohexadecanoyllipoteichoic acid (n=24), linked, D-alanine substituted + 24 Diphosphate in the cytosol. Isohexadecanoyl-lipoteichoic acid synthesis n=24 unlinked D-alanine substituted, encoded by SAG0042_RS118110.
- Myristoyllipoteichoic acid (n=24), linked, unsubstituted + 24 UDP-N-acetyl-alpha-D-glucosamine(2-) <=> 24 H+ + Myristoyllipoteichoic acid (n=24), linked, N-acetyl-D-glucosamine + 24 UDP in the cytosol. myristoyl-lipoteichoic acid synthesis (n=24), linked, N-acetylglucosamine substituted (EC 2.7.8.-), encoded by SAG0042_RS115110.
- Palmitoyllipoteichoic acid (n=24), linked, unsubstituted + 24 UDP-N-acetyl-alpha-D-glucosamine(2-) <=> 24 H+ + Palmitoyllipoteichoic acid (n=24), linked, N-acetyl-D-glucosamine + 24 UDP in the cytosol. palmitoyl-lipoteichoic acid synthesis (n=24), linked, N-acetylglucosamine substituted (EC 2.7.8.-), encoded by SAG0042_RS115110.
- Anteisopentadecanoyllipoteichoic acid (n=24), linked, unsubstituted + 24 UDP-N-acetyl-alpha-D-glucosamine(2-) <=> Anteisopentadecanoyllipoteichoic acid (n=24), linked, N-acetyl-D-glucosamine + 24 H+ + 24 UDP in the cytosol. anteisopentadecanoyl-lipoteichoic acid synthesis (n=24), linked, N-acetylglucosamine substituted (EC 2.7.8.-), encoded by SAG0042_RS115110.
- Isotetradecanoyllipoteichoic acid (n=24), linked, unsubstituted + 24 UDP-N-acetyl-alpha-D-glucosamine(2-) <=> 24 H+ + Isotetradecanoyllipoteichoic acid (n=24), linked, N-acetyl-D-glucosamine + 24 UDP in the cytosol. isotetradecanoyl-lipoteichoic acid synthesis (n=24), linked, N-acetylglucosamine substituted (EC 2.7.8.-), encoded by SAG0042_RS115110.
- Isopentadecanoyllipoteichoic acid (n=24), linked, unsubstituted + 24 UDP-N-acetyl-alpha-D-glucosamine(2-) <=> 24 H+ + Isopentadecanoyllipoteichoic acid (n=24), linked, N-acetyl-D-glucosamine + 24 UDP in the cytosol. isopentadecanoyl-lipoteichoic acid synthesis (n=24), linked, N-acetylglucosamine substituted (EC 2.7.8.-), encoded by SAG0042_RS115110.
- Isohexadecanoyllipoteichoic acid (n=24), linked, unsubstituted + 24 UDP-N-acetyl-alpha-D-glucosamine(2-) <=> 24 H+ + Isohexadecanoyllipoteichoic acid (n=24), linked, N-acetyl-D-glucosamine + 24 UDP in the cytosol. isohexadecanoyl-lipoteichoic acid synthesis (n=24), linked, N-acetylglucosamine substituted (EC 2.7.8.-), encoded by SAG0042_RS115110.
- H+ + NADPH + UDP-N-acetyl-3-O-(1-carboxyvinyl)-D-glucosamine => NADP+ + UDP-N-acetylmuramate in the cytosol. UDP-N-acetylenolpyruvoylglucosamine reductase (EC 1.1.1.158), encoded by SAG0042_RS116125 or murB [WP_000598027.1].
- L-alanine + ATP + UDP-N-acetylmuramate => ADP + H+ + phosphate + UDP-N-acetylmuramoyl-L-alanine in the cytosol. UDP-N-acetylmuramoyl-L-alanine synthetase (EC 6.3.2.8), encoded by SAG0042_RS113880.
- ATP + D-Glutamate + UDP-N-acetylmuramoyl-L-alanine => ADP + H+ + phosphate + UDP-N-acetylmuramoyl-L-alanyl-D-glutamate in the cytosol. UDP-N-acetylmuramoyl-L-alanyl-D-glutamate synthetase (EC 6.3.2.9), encoded by WP_000849675.1 or SAG0042_RS117530.
- ATP + L-lysine + UDP-N-acetylmuramoyl-L-alanyl-D-glutamate <=> ADP + H+ + phosphate + UDP-N-acetylmuramoyl-L-alanyl-alpha-D-glutamyl-L-lysine in the cytosol. UDP-N-acetylmuramoyl-L-alanyl-D-glutamate:L-lysine ligase, encoded by WP_000412413.1 or SAG0042_RS115215.
- meso-2,6-Diaminoheptanedioate + ATP + UDP-N-acetylmuramoyl-L-alanyl-D-glutamate => ADP + H+ + phosphate + UDP-N-acetylmuramoyl-L-alanyl-D-gamma-glutamyl-meso-2,6-diaminopimelate in the cytosol. UDP-N-acetylmuramoyl-L-alanyl-D-glutamyl-meso-2,6-diaminopimelate synthetase (EC 6.3.2.13), no gene assigned.
- D-Alanyl-D-alanine + ATP + UDP-N-acetylmuramoyl-L-alanyl-D-gamma-glutamyl-meso-2,6-diaminopimelate => ADP + H+ + phosphate + UDP-N-acetylmuramoyl-L-alanyl-D-glutamyl-meso-2,6-diaminopimeloyl-D-alanyl-D-alanine in the cytosol. UDP-N-acetylmuramoyl-L-alanyl-D-glutamyl-meso-2,6-diaminopimeloyl-D-alanyl-D-alanine synthetase (EC 6.3.2.15), no gene assigned.
- Farnesyl diphosphate + 8 Isopentenyl diphosphate => 8 Diphosphate + Undecaprenyl diphosphate in the cytosol. Undecaprenyl diphosphate synthase (EC 2.5.1.31), encoded by SAG0042_RS118485.
- 2-Octaprenyl-6-methoxy-1,4-benzoquinone + S-Adenosyl-L-methionine => 2-Octaprenyl-3-methyl-6-methoxy-1,4-benzoquinone + S-Adenosyl-L-homocysteine + H+ in the cytosol. URFGTT (EC 2.1.1.-), encoded by 1154800.3.841_13.peg or 1154800.3.843_13.peg.